A KEGG organism pathway
Organism: Lactiplantibacillus plantarum subsp. plantarum P-8 (Prokaryotes > Bacteria > Bacilli > Lactiplantibacillus)
Projected from a reference pathway through KEGG orthologs, so not all of it need apply to this organism.

Reaction sequence 1 (genes listed for only part of it)
(1) D-Glucose 1-phosphate => UDP-glucose. UTP + D-Glucose 1-phosphate <=> Diphosphate + UDP-glucose (R00289, EC 2.7.7.9). Catalysed by UTP--glucose-1-phosphate uridylyltransferase: LBP_cg0563.
(2) UDP-glucose => Amylose. Reaction R00292. No gene is listed for this step.
(3) From the substrate of step 1: D-Glucose 1-phosphate => ADP-glucose. ATP + D-Glucose 1-phosphate <=> Diphosphate + ADP-glucose (R00948, EC 2.7.7.27). Catalysed by glucose-1-phosphate adenylyltransferase: LBP_cg0019, LBP_cg0020.
(4) ADP-glucose => Amylose. ADP-glucose + Amylose <=> ADP + Amylose (R02421, EC 2.4.1.21). Catalysed by starch synthase: LBP_cg0021.
(5) Amylose <=> Starch (R02110, EC 2.4.1.18). Catalysed by 1,4-alpha-glucan branching enzyme: LBP_cg0018.

Reaction sequence 2
(1) Starch => D-Glucose 1-phosphate. Starch + Orthophosphate <=> Amylose + D-Glucose 1-phosphate (R02111, EC 2.4.1.1). Catalysed by glycogen phosphorylase: LBP_cg0022.
(2) D-Glucose 1-phosphate <=> D-Glucose 6-phosphate (R08639, EC 5.4.2.2). Catalysed by phosphoglucomutase: LBP_cg0570.

Further reactions
D-Glucose => D-Glucose 6-phosphate. ATP + D-Glucose <=> ADP + D-Glucose 6-phosphate (R00299, EC 2.7.1.2). Catalysed by glucokinase: LBP_cg1193.
beta-D-Glucose 1-phosphate <=> D-Glucose 6-phosphate (R11310, EC 5.4.2.6). Catalysed by beta-phosphoglucomutase: LBP_cg0025, LBP_cg0054.
D-Glucose 6-phosphate <=> D-Fructose 6-phosphate (R00771, EC 5.3.1.9). Catalysed by glucose-6-phosphate isomerase: LBP_cg2054.
alpha,alpha'-Trehalose 6-phosphate => D-Glucose + D-Glucose 6-phosphate. H2O + alpha,alpha'-Trehalose 6-phosphate <=> D-Glucose + D-Glucose 6-phosphate (R00837, EC 3.2.1.93). Catalysed by trehalose-6-phosphate hydrolase: LBP_cg0226.
alpha,alpha-Trehalose => alpha,alpha'-Trehalose 6-phosphate. alpha,alpha-Trehalose + Protein N(pi)-phospho-L-histidine <=> alpha,alpha'-Trehalose 6-phosphate + Protein histidine (R02780, EC 2.7.1.201). Catalysed by sugar PTS system EIIA component: LBP_cg0673, LBP_cg2469.
Cellobiose => 6-Phospho-beta-D-glucosyl-(1,4)-D-glucose. Protein N(pi)-phospho-L-histidine + Cellobiose <=> Protein histidine + 6-Phospho-beta-D-glucosyl-(1,4)-D-glucose (R11172, EC 2.7.1.205). Catalysed by cellobiose PTS system EIIA component: LBP_cg1066, LBP_cg2276; cellobiose PTS system EIIB component: LBP_cg1067, LBP_cg2277, LBP_cg2470; cellobiose PTS system EIIC component: LBP_cg0247, LBP_cg0347, LBP_cg0916, LBP_cg0926, LBP_cg1068, LBP_cg1514, LBP_cg2471, LBP_cg2555, LBP_cg2848.
6-Phospho-beta-D-glucosyl-(1,4)-D-glucose => D-Glucose 6-phosphate + D-Glucose. 6-Phospho-beta-D-glucosyl-(1,4)-D-glucose + H2O <=> D-Glucose + D-Glucose 6-phosphate (R00839, EC 3.2.1.86). Catalysed by 6-phospho-beta-glucosidase: LBP_cg1069, LBP_cg2274, LBP_cg2275, LBP_cg2472, LBP_cg2554, LBP_cg2852, LBP_cg2855, LBP_cg2856.
Starch <=> Dextrin + Maltose (R02112, EC 3.2.1.1, 3.2.1.133). Catalysed by alpha-amylase: LBP_cg0152; cyclomaltodextrinase / maltogenic alpha-amylase / neopullulanase: LBP_cg2257.
Maltose => D-Glucose. Maltose + H2O <=> 2 D-Glucose (R00028, EC 3.2.1.20). Catalysed by alpha-glucosidase: LBP_cg0146, LBP_cg2622, LBP_cg2862.
Maltose => D-Glucose + beta-D-Glucose 1-phosphate. Maltose + Orthophosphate <=> D-Glucose + beta-D-Glucose 1-phosphate (R01555, EC 2.4.1.8). Catalysed by maltose phosphorylase: LBP_cg0154, LBP_cg1332.
Maltose => Maltose 6'-phosphate. Protein N(pi)-phospho-L-histidine + Maltose <=> Protein histidine + Maltose 6'-phosphate (R04111, EC 2.7.1.208). Catalysed by sugar PTS system EIIA component: LBP_cg0673, LBP_cg2469.
Dextrin => D-Glucose. Dextrin + H2O <=> D-Glucose + Dextrin (R01791, EC 3.2.1.10). Catalysed by oligo-1,6-glucosidase: LBP_cg0163, LBP_cg0166.
Cyclomaltodextrin => Maltodextrin. Cyclomaltodextrin + H2O <=> Maltodextrin (R03122, EC 3.2.1.54). Catalysed by cyclomaltodextrinase / maltogenic alpha-amylase / neopullulanase: LBP_cg2257.
Maltodextrin => Maltose. Maltodextrin + H2O <=> Maltose (R11262, EC 3.2.1.1, 3.2.1.133). Catalysed by alpha-amylase: LBP_cg0152; cyclomaltodextrinase / maltogenic alpha-amylase / neopullulanase: LBP_cg2257.
Sucrose => D-Glucose + D-Fructose. Sucrose + H2O <=> D-Fructose + D-Glucose (R00801, EC 3.2.1.10, 3.2.1.20, 3.2.1.26). Catalysed by oligo-1,6-glucosidase: LBP_cg0163, LBP_cg0166; alpha-glucosidase: LBP_cg0146, LBP_cg2622, LBP_cg2862; beta-fructofuranosidase: LBP_cg0161.
D-Fructose => D-Fructose 6-phosphate. ATP + D-Fructose <=> ADP + D-Fructose 6-phosphate (R00760, EC 2.7.1.4). Catalysed by fructokinase: LBP_cg0158, LBP_cg2632.
Sucrose => Sucrose 6-phosphate. Sucrose + Protein N(pi)-phospho-L-histidine <=> Sucrose 6-phosphate + Protein histidine (R00811, EC 2.7.1.211). Catalysed by sucrose PTS system EIIBCA or EIIBC component: LBP_cg0160, LBP_cg2621.
Sucrose 6-phosphate => D-Fructose + D-Glucose 6-phosphate. Sucrose 6-phosphate + H2O <=> D-Fructose + D-Glucose 6-phosphate (R03921, EC 3.2.1.26). Catalysed by beta-fructofuranosidase: LBP_cg0161.
Isomaltose => D-Glucose. Isomaltose + H2O <=> alpha-D-Glucose + D-Glucose (R01718, EC 3.2.1.10). Catalysed by oligo-1,6-glucosidase: LBP_cg0163, LBP_cg0166.

This pathway is Starch and sucrose metabolism - Lactiplantibacillus plantarum subsp. plantarum P-8.
KEGG pathway lpr00500
Class: Metabolism > Carbohydrate metabolism

Modules complete in this genome
Glycogen biosynthesis, glucose-1P => glycogen/starch (M00854)
